# Biosynthesis of secondary metabolites - Pyruvatibacter mobilis (part 1 of 2)
KEGG pathway pmob01110
Organism: Pyruvatibacter mobilis (Prokaryotes > Bacteria > Alphaproteobacteria > Pyruvatibacter)
Derived from the reference map by orthology, which does not show that the pathway is active here.
Class: Pathway map

[Valine/isoleucine biosynthesis, pyruvate => valine / 2-oxobutanoate => isoleucine (module M00019, complete in this genome)]
1) Pyruvate <=> (S)-2-Acetolactate. (S)-2-Acetolactate + CO2 <=> 2 Pyruvate (R00226, EC 2.2.1.6). Catalysed by acetolactate synthase I/II/III large subunit: HG718_03440, HG718_09375, HG718_09850; acetolactate synthase I/III small subunit: ilvN (HG718_03445).
2) (S)-2-Acetolactate <=> 3-Hydroxy-3-methyl-2-oxobutanoic acid (R05071, EC 1.1.1.86). Catalysed by ketol-acid reductoisomerase: ilvC (HG718_03450).
3) 3-Hydroxy-3-methyl-2-oxobutanoic acid <=> (R)-2,3-Dihydroxy-3-methylbutanoate. (R)-2,3-Dihydroxy-3-methylbutanoate + NADP+ <=> 3-Hydroxy-3-methyl-2-oxobutanoic acid + NADPH + H+ (R04440, EC 1.1.1.86). Catalysed by ketol-acid reductoisomerase: ilvC.
  Alternative to steps 2-3: (S)-2-Acetolactate => (R)-2,3-Dihydroxy-3-methylbutanoate. (R)-2,3-Dihydroxy-3-methylbutanoate + NADP+ <=> (S)-2-Acetolactate + NADPH + H+ (R04439, EC 1.1.1.86). Catalysed by ketol-acid reductoisomerase: ilvC.
4) (R)-2,3-Dihydroxy-3-methylbutanoate <=> 3-Methyl-2-oxobutanoic acid. (R)-2,3-Dihydroxy-3-methylbutanoate <=> 3-Methyl-2-oxobutanoic acid + H2O (R04441, EC 4.2.1.9). Catalysed by dihydroxy-acid dehydratase: ilvD (HG718_06415).
5) 3-Methyl-2-oxobutanoic acid <=> L-Valine. L-Valine + 2-Oxoglutarate <=> 3-Methyl-2-oxobutanoic acid + L-Glutamate (R01214, EC 2.6.1.42). Catalysed by branched-chain amino acid aminotransferase: HG718_00125, HG718_02795.
6) New starting compound: 2-Oxobutanoate <=> (S)-2-Aceto-2-hydroxybutanoate. Pyruvate + 2-Oxobutanoate <=> (S)-2-Aceto-2-hydroxybutanoate + CO2 (R08648, EC 2.2.1.6). Catalysed by acetolactate synthase I/II/III large subunit: HG718_03440, HG718_09375, HG718_09850; acetolactate synthase I/III small subunit: ilvN.
7) (S)-2-Aceto-2-hydroxybutanoate <=> (R)-3-Hydroxy-3-methyl-2-oxopentanoate (R05069, EC 1.1.1.86). Catalysed by ketol-acid reductoisomerase: ilvC.
8) (R)-3-Hydroxy-3-methyl-2-oxopentanoate <=> (R)-2,3-Dihydroxy-3-methylpentanoate. (R)-2,3-Dihydroxy-3-methylpentanoate + NADP+ <=> (R)-3-Hydroxy-3-methyl-2-oxopentanoate + NADPH + H+ (R05068, EC 1.1.1.86). Catalysed by ketol-acid reductoisomerase: ilvC.
9) (R)-2,3-Dihydroxy-3-methylpentanoate <=> (S)-3-Methyl-2-oxopentanoic acid. (R)-2,3-Dihydroxy-3-methylpentanoate <=> (S)-3-Methyl-2-oxopentanoic acid + H2O (R05070, EC 4.2.1.9). Catalysed by dihydroxy-acid dehydratase: ilvD.
10) (S)-3-Methyl-2-oxopentanoic acid <=> L-Isoleucine. L-Isoleucine + 2-Oxoglutarate <=> (S)-3-Methyl-2-oxopentanoic acid + L-Glutamate (R02199, EC 2.6.1.42). Catalysed by branched-chain amino acid aminotransferase: HG718_00125, HG718_02795.

[Shikimate pathway, phosphoenolpyruvate + erythrose-4P => chorismate (module M00022, complete in this genome)]
1) Phosphoenolpyruvate + D-Erythrose 4-phosphate <=> 2-Dehydro-3-deoxy-D-arabino-heptonate 7-phosphate. Phosphoenolpyruvate + D-Erythrose 4-phosphate + H2O <=> 2-Dehydro-3-deoxy-D-arabino-heptonate 7-phosphate + Orthophosphate (R01826, EC 2.5.1.54). Catalysed by 3-deoxy-7-phosphoheptulonate synthase: HG718_08595.
2) 2-Dehydro-3-deoxy-D-arabino-heptonate 7-phosphate <=> 3-Dehydroquinate. 2-Dehydro-3-deoxy-D-arabino-heptonate 7-phosphate <=> 3-Dehydroquinate + Orthophosphate (R03083, EC 4.2.3.4). Catalysed by 3-dehydroquinate synthase: HG718_00945.
3) 3-Dehydroquinate <=> 3-Dehydroshikimate. 3-Dehydroquinate <=> 3-Dehydroshikimate + H2O (R03084, EC 4.2.1.10). Catalysed by 3-dehydroquinate dehydratase II: aroQ (HG718_08085).
4) 3-Dehydroshikimate <=> Shikimate. Reaction R02413. No gene is listed for this step.
5) Shikimate <=> Shikimate 3-phosphate. ATP + Shikimate <=> ADP + Shikimate 3-phosphate (R02412, EC 2.7.1.71). Catalysed by shikimate kinase: HG718_00950.
6) Shikimate 3-phosphate <=> 5-O-(1-Carboxyvinyl)-3-phosphoshikimate. Phosphoenolpyruvate + Shikimate 3-phosphate <=> Orthophosphate + 5-O-(1-Carboxyvinyl)-3-phosphoshikimate (R03460, EC 2.5.1.19). Catalysed by 3-phosphoshikimate 1-carboxyvinyltransferase: aroA (HG718_12090).
7) 5-O-(1-Carboxyvinyl)-3-phosphoshikimate <=> Chorismate. 5-O-(1-Carboxyvinyl)-3-phosphoshikimate <=> Chorismate + Orthophosphate (R01714, EC 4.2.3.5). Catalysed by chorismate synthase: aroC (HG718_09720).

[Tryptophan biosynthesis, chorismate => tryptophan (module M00023, complete in this genome)]
1) Chorismate <=> Anthranilate. Chorismate + Ammonia <=> Anthranilate + Pyruvate + H2O (R00985, EC 4.1.3.27). Catalysed by anthranilate synthase component I: HG718_07470; anthranilate synthase component II: HG718_07480. Alternatively: Chorismate + L-Glutamine <=> Anthranilate + Pyruvate + L-Glutamate (R00986, EC 4.1.3.27). Catalysed by anthranilate synthase component I: HG718_07470; anthranilate synthase component II: HG718_07480.
2) Anthranilate <=> N-(5-Phospho-D-ribosyl)anthranilate. N-(5-Phospho-D-ribosyl)anthranilate + Diphosphate <=> Anthranilate + 5-Phospho-alpha-D-ribose 1-diphosphate (R01073, EC 2.4.2.18). Catalysed by anthranilate phosphoribosyltransferase: trpD (HG718_07485).
3) N-(5-Phospho-D-ribosyl)anthranilate <=> 1-(2-Carboxyphenylamino)-1-deoxy-D-ribulose 5-phosphate (R03509, EC 5.3.1.24). Catalysed by phosphoribosylanthranilate isomerase: HG718_12040.
4) 1-(2-Carboxyphenylamino)-1-deoxy-D-ribulose 5-phosphate <=> Indoleglycerol phosphate. 1-(2-Carboxyphenylamino)-1-deoxy-D-ribulose 5-phosphate <=> Indoleglycerol phosphate + CO2 + H2O (R03508, EC 4.1.1.48). Catalysed by indole-3-glycerol phosphate synthase: trpC (HG718_07490).
5) Indoleglycerol phosphate <=> L-Tryptophan. L-Serine + Indoleglycerol phosphate <=> L-Tryptophan + D-Glyceraldehyde 3-phosphate + H2O (R02722, EC 4.2.1.20). Catalysed by tryptophan synthase alpha chain: HG718_12030; tryptophan synthase beta chain: trpB (HG718_12035).

[Glyoxylate cycle (module M00012, complete in this genome)]
1) Acetyl-CoA + Oxaloacetate <=> Citrate. Citrate + CoA <=> Acetyl-CoA + H2O + Oxaloacetate (R00351, EC 2.3.3.1). Catalysed by citrate synthase: gltA (HG718_07525).
2) Citrate <=> cis-Aconitate. Citrate <=> cis-Aconitate + H2O (R01325, EC 4.2.1.3). Catalysed by aconitate hydratase: acnA (HG718_14580).
3) cis-Aconitate <=> Isocitrate. Isocitrate <=> cis-Aconitate + H2O (R01900, EC 4.2.1.3). Catalysed by aconitate hydratase: acnA.
4) Isocitrate <=> Glyoxylate. Isocitrate <=> Succinate + Glyoxylate (R00479, EC 4.1.3.1). Catalysed by isocitrate/methylisocitrate lyase: aceA (HG718_02495).
5) Acetyl-CoA + Glyoxylate <=> (S)-Malate. (S)-Malate + CoA <=> Acetyl-CoA + H2O + Glyoxylate (R00472, EC 2.3.3.9). Catalysed by malate synthase: HG718_09420.
6) (S)-Malate <=> Oxaloacetate. (S)-Malate + NAD+ <=> Oxaloacetate + NADH + H+ (R00342, EC 1.1.1.37). Catalysed by malate dehydrogenase: mdh (HG718_14875).

[Threonine biosynthesis, aspartate => homoserine => threonine (module M00018, complete in this genome)]
1) L-Aspartate <=> 4-Phospho-L-aspartate. ATP + L-Aspartate <=> ADP + 4-Phospho-L-aspartate (R00480, EC 2.7.2.4). Catalysed by aspartate kinase: HG718_01070.
2) 4-Phospho-L-aspartate <=> L-Aspartate 4-semialdehyde. L-Aspartate 4-semialdehyde + Orthophosphate + NADP+ <=> 4-Phospho-L-aspartate + NADPH + H+ (R02291, EC 1.2.1.11). Catalysed by aspartate-semialdehyde dehydrogenase: HG718_14750.
3) L-Aspartate 4-semialdehyde <=> L-Homoserine. L-Homoserine + NAD+ <=> L-Aspartate 4-semialdehyde + NADH + H+ (R01773, EC 1.1.1.3). Catalysed by homoserine dehydrogenase: HG718_06070. Alternatively: L-Homoserine + NADP+ <=> L-Aspartate 4-semialdehyde + NADPH + H+ (R01775, EC 1.1.1.3). Catalysed by homoserine dehydrogenase: HG718_06070.
4) L-Homoserine <=> O-Phospho-L-homoserine. ATP + L-Homoserine <=> ADP + O-Phospho-L-homoserine (R01771, EC 2.7.1.39). Catalysed by homoserine kinase type II: HG718_10175.
5) O-Phospho-L-homoserine <=> L-Threonine. O-Phospho-L-homoserine + H2O <=> L-Threonine + Orthophosphate (R01466, EC 4.2.3.1). Catalysed by threonine synthase: HG718_10215.

[Leucine biosynthesis, 2-oxoisovalerate => 2-oxoisocaproate (module M00432, complete in this genome)]
1) 3-Methyl-2-oxobutanoic acid + Acetyl-CoA <=> alpha-Isopropylmalate. alpha-Isopropylmalate + CoA <=> Acetyl-CoA + 3-Methyl-2-oxobutanoic acid + H2O (R01213, EC 2.3.3.13). Catalysed by 2-isopropylmalate synthase: HG718_03505, HG718_08555.
2) alpha-Isopropylmalate <=> (2R,3S)-3-Isopropylmalate. alpha-Isopropylmalate <=> 2-Isopropylmaleate + H2O (R03968, EC 4.2.1.33). Catalysed by 3-isopropylmalate/(R)-2-methylmalate dehydratase large subunit: leuC (HG718_14710); 3-isopropylmalate/(R)-2-methylmalate dehydratase small subunit: leuD (HG718_14715). Then: (2R,3S)-3-Isopropylmalate <=> 2-Isopropylmaleate + H2O (R04001, EC 4.2.1.33). Catalysed by 3-isopropylmalate/(R)-2-methylmalate dehydratase large subunit: leuC; 3-isopropylmalate/(R)-2-methylmalate dehydratase small subunit: leuD.
3) (2R,3S)-3-Isopropylmalate => 4-Methyl-2-oxopentanoate. (2R,3S)-3-Isopropylmalate + NAD+ <=> (2S)-2-Isopropyl-3-oxosuccinate + NADH + H+ (R04426, EC 1.1.1.85). Catalysed by 3-isopropylmalate dehydrogenase: leuB (HG718_14730). Then: 4-Methyl-2-oxopentanoate + CO2 <=> (2S)-2-Isopropyl-3-oxosuccinate (R01652). Non-enzymatic.

[Cysteine biosynthesis, serine => cysteine (module M00021, complete in this genome)]
1) L-Serine <=> O-Acetyl-L-serine. L-Serine + Acetyl-CoA <=> O-Acetyl-L-serine + CoA (R00586, EC 2.3.1.30). Catalysed by serine O-acetyltransferase: cysE (HG718_04360).
2) O-Acetyl-L-serine + Hydrogen sulfide <=> L-Cysteine. O-Acetyl-L-serine + Hydrogen sulfide <=> L-Cysteine + Acetate (R00897, EC 2.5.1.47). Catalysed by cysteine synthase: HG718_06310, cysK (HG718_13010).

[Histidine biosynthesis, PRPP => histidine (module M00026, partly present)]
1) 5-Phospho-alpha-D-ribose 1-diphosphate <=> 1-(5-Phospho-D-ribosyl)-ATP. 1-(5-Phospho-D-ribosyl)-ATP + Diphosphate <=> ATP + 5-Phospho-alpha-D-ribose 1-diphosphate (R01071, EC 2.4.2.17). Catalysed by ATP phosphoribosyltransferase: HG718_10585; ATP phosphoribosyltransferase regulatory subunit: HG718_10590.
2) 1-(5-Phospho-D-ribosyl)-ATP <=> Phosphoribosyl-AMP. 1-(5-Phospho-D-ribosyl)-ATP + H2O <=> Phosphoribosyl-AMP + Diphosphate (R04035, EC 3.6.1.31). Catalysed by phosphoribosyl-ATP pyrophosphohydrolase: HG718_13420.
3) Phosphoribosyl-AMP <=> 5-(5-Phospho-D-ribosylaminoformimino)-1-(5-phosphoribosyl)-imidazole-4-carboxamide. Phosphoribosyl-AMP + H2O <=> 5-(5-Phospho-D-ribosylaminoformimino)-1-(5-phosphoribosyl)-imidazole-4-carboxamide (R04037, EC 3.5.4.19). Catalysed by phosphoribosyl-AMP cyclohydrolase: hisI (HG718_04610).
4) 5-(5-Phospho-D-ribosylaminoformimino)-1-(5-phosphoribosyl)-imidazole-4-carboxamide <=> N-(5'-Phospho-D-1'-ribulosylformimino)-5-amino-1-(5''-phospho-D-ribosyl)-4-imidazolecarboxamide (R04640, EC 5.3.1.16). Catalysed by phosphoribosylformimino-5-aminoimidazole carboxamide ribotide isomerase: hisA (HG718_13440).
5) N-(5'-Phospho-D-1'-ribulosylformimino)-5-amino-1-(5''-phospho-D-ribosyl)-4-imidazolecarboxamide <=> D-erythro-1-(Imidazol-4-yl)glycerol 3-phosphate. N-(5'-Phospho-D-1'-ribulosylformimino)-5-amino-1-(5''-phospho-D-ribosyl)-4-imidazolecarboxamide + L-Glutamine <=> D-erythro-1-(Imidazol-4-yl)glycerol 3-phosphate + 1-(5'-Phosphoribosyl)-5-amino-4-imidazolecarboxamide + L-Glutamate (R04558, EC 4.3.2.10). Catalysed by imidazole glycerol-phosphate synthase subunit HisF: hisF (HG718_13430), hisF (HG718_15495); imidazole glycerol-phosphate synthase subunit HisH: hisH (HG718_13445), hisH (HG718_15500).
6) D-erythro-1-(Imidazol-4-yl)glycerol 3-phosphate <=> 3-(Imidazol-4-yl)-2-oxopropyl phosphate. D-erythro-1-(Imidazol-4-yl)glycerol 3-phosphate <=> 3-(Imidazol-4-yl)-2-oxopropyl phosphate + H2O (R03457, EC 4.2.1.19). Catalysed by imidazoleglycerol-phosphate dehydratase: hisB (HG718_13450).
7) 3-(Imidazol-4-yl)-2-oxopropyl phosphate <=> L-Histidinol phosphate. L-Histidinol phosphate + 2-Oxoglutarate <=> 3-(Imidazol-4-yl)-2-oxopropyl phosphate + L-Glutamate (R03243, EC 2.6.1.9). Catalysed by histidinol-phosphate aminotransferase: HG718_00215.
8) L-Histidinol phosphate <=> L-Histidinol. Reaction R03013. No gene is listed for this step.
9) L-Histidinol <=> L-Histidinal. L-Histidinol + NAD+ <=> L-Histidinal + NADH + H+ (R03012, EC 1.1.1.23). Catalysed by histidinol dehydrogenase: hisD (HG718_10940).
10) L-Histidinal <=> L-Histidine. L-Histidinal + H2O + NAD+ <=> L-Histidine + NADH + H+ (R01163, EC 1.1.1.23). Catalysed by histidinol dehydrogenase: hisD.

[Riboflavin biosynthesis, plants and bacteria, GTP => riboflavin/FMN/FAD (module M00125, partly present)]
1) GTP <=> 2,5-Diamino-6-(5-phospho-D-ribosylamino)pyrimidin-4(3H)-one. GTP + 4 H2O <=> Formate + 2,5-Diamino-6-(5-phospho-D-ribosylamino)pyrimidin-4(3H)-one + 2 Orthophosphate (R00425, EC 3.5.4.25). Catalysed by 3,4-dihydroxy 2-butanone 4-phosphate synthase / GTP cyclohydrolase II: ribB (HG718_05885).
2) 2,5-Diamino-6-(5-phospho-D-ribosylamino)pyrimidin-4(3H)-one <=> 5-Amino-6-(5'-phosphoribosylamino)uracil. 2,5-Diamino-6-(5-phospho-D-ribosylamino)pyrimidin-4(3H)-one + H2O <=> 5-Amino-6-(5'-phosphoribosylamino)uracil + Ammonia (R03459, EC 3.5.4.26). Catalysed by diaminohydroxyphosphoribosylaminopyrimidine deaminase / 5-amino-6-(5-phosphoribosylamino)uracil reductase: ribD (HG718_05875).
3) 5-Amino-6-(5'-phosphoribosylamino)uracil <=> 5-Amino-6-(5'-phospho-D-ribitylamino)uracil. 5-Amino-6-(5'-phospho-D-ribitylamino)uracil + NADP+ <=> 5-Amino-6-(5'-phosphoribosylamino)uracil + NADPH + H+ (R03458, EC 1.1.1.193). Catalysed by diaminohydroxyphosphoribosylaminopyrimidine deaminase / 5-amino-6-(5-phosphoribosylamino)uracil reductase: ribD.
4) 5-Amino-6-(5'-phospho-D-ribitylamino)uracil <=> 5-Amino-6-(1-D-ribitylamino)uracil. Reaction R07280. No gene is listed for this step.
5) New starting compound: D-Ribulose 5-phosphate <=> L-3,4-Dihydroxybutan-2-one 4-phosphate. D-Ribulose 5-phosphate <=> L-3,4-Dihydroxybutan-2-one 4-phosphate + Formate (R07281, EC 4.1.99.12). Catalysed by 3,4-dihydroxy 2-butanone 4-phosphate synthase / GTP cyclohydrolase II: ribB.
6) 5-Amino-6-(1-D-ribitylamino)uracil + L-3,4-Dihydroxybutan-2-one 4-phosphate <=> 6,7-Dimethyl-8-(D-ribityl)lumazine. 5-Amino-6-(1-D-ribitylamino)uracil + L-3,4-Dihydroxybutan-2-one 4-phosphate <=> 6,7-Dimethyl-8-(D-ribityl)lumazine + 2 H2O + Orthophosphate (R04457, EC 2.5.1.78). Catalysed by 6,7-dimethyl-8-ribityllumazine synthase: HG718_05890.
7) 6,7-Dimethyl-8-(D-ribityl)lumazine <=> Riboflavin. 2 6,7-Dimethyl-8-(D-ribityl)lumazine <=> Riboflavin + 5-Amino-6-(1-D-ribitylamino)uracil (R00066, EC 2.5.1.9). Catalysed by riboflavin synthase: HG718_05880.
8) Riboflavin <=> FMN. ATP + Riboflavin <=> ADP + FMN (R00549, EC 2.7.1.26). Catalysed by riboflavin kinase / FMN adenylyltransferase: HG718_10470.
9) FMN <=> FAD. ATP + FMN <=> Diphosphate + FAD (R00161, EC 2.7.7.2). Catalysed by riboflavin kinase / FMN adenylyltransferase: HG718_10470.

[Heme biosynthesis, plants and bacteria, glutamate => heme (module M00121, partly present)]
1) L-Glutamate <=> L-Glutamyl-tRNA(Glu). tRNA(Glu) + L-Glutamate + ATP <=> L-Glutamyl-tRNA(Glu) + Diphosphate + AMP (R05578, EC 6.1.1.17). Catalysed by glutamyl-tRNA synthetase: HG718_07520, HG718_08565.
2) L-Glutamyl-tRNA(Glu) <=> (S)-4-Amino-5-oxopentanoate. Reaction R04109. No gene is listed for this step.
3) (S)-4-Amino-5-oxopentanoate <=> 5-Aminolevulinate. 5-Aminolevulinate <=> (S)-4-Amino-5-oxopentanoate (R02272, EC 5.4.3.8). Catalysed by glutamate-1-semialdehyde 2,1-aminomutase: HG718_12760.
4) 5-Aminolevulinate <=> Porphobilinogen. 2 5-Aminolevulinate <=> Porphobilinogen + 2 H2O (R00036, EC 4.2.1.24). Catalysed by porphobilinogen synthase: hemB (HG718_05795).
5) Porphobilinogen <=> Hydroxymethylbilane. 4 Porphobilinogen + H2O <=> Hydroxymethylbilane + 4 Ammonia (R00084, EC 2.5.1.61). Catalysed by hydroxymethylbilane synthase: hemC (HG718_14125).
6) Hydroxymethylbilane <=> Uroporphyrinogen III. Hydroxymethylbilane <=> Uroporphyrinogen III + H2O (R03165, EC 4.2.1.75). Catalysed by uroporphyrinogen-III synthase: HG718_14130.
7) Uroporphyrinogen III <=> Coproporphyrinogen III. Uroporphyrinogen III <=> Coproporphyrinogen III + 4 CO2 (R03197, EC 4.1.1.37). Catalysed by uroporphyrinogen decarboxylase: HG718_13520.
8) Coproporphyrinogen III <=> Protoporphyrinogen IX. Coproporphyrinogen III + Oxygen <=> Protoporphyrinogen IX + 2 CO2 + 2 H2O (R03220, EC 1.3.3.3). Catalysed by coproporphyrinogen III oxidase: hemF (HG718_02655).
9) Protoporphyrinogen IX => Protoporphyrin. Protoporphyrinogen IX + 3 Acceptor <=> Protoporphyrin + 3 Reduced acceptor (R12605, EC 1.3.99.-). Catalysed by protoporphyrinogen IX oxidase: hemJ (HG718_13530).
10) Protoporphyrin <=> Heme. Protoporphyrin + Fe2+ <=> Heme + 2 H+ (R00310, EC 4.98.1.1). Catalysed by protoporphyrin/coproporphyrin ferrochelatase: hemH (HG718_13525).

[C5 isoprenoid biosynthesis, non-mevalonate pathway (module M00096, partly present)]
1) D-Glyceraldehyde 3-phosphate + Pyruvate <=> 1-Deoxy-D-xylulose 5-phosphate. Pyruvate + D-Glyceraldehyde 3-phosphate <=> 1-Deoxy-D-xylulose 5-phosphate + CO2 (R05636, EC 2.2.1.7). Catalysed by 1-deoxy-D-xylulose-5-phosphate synthase: HG718_04935, HG718_09745.
2) 1-Deoxy-D-xylulose 5-phosphate <=> 2-C-Methyl-D-erythritol 4-phosphate. 2-C-Methyl-D-erythritol 4-phosphate + NADP+ <=> 1-Deoxy-D-xylulose 5-phosphate + NADPH + H+ (R05688, EC 1.1.1.267). Catalysed by 1-deoxy-D-xylulose-5-phosphate reductoisomerase: HG718_07570.
3) 2-C-Methyl-D-erythritol 4-phosphate <=> 4-(Cytidine 5'-diphospho)-2-C-methyl-D-erythritol. 2-C-Methyl-D-erythritol 4-phosphate + CTP <=> 4-(Cytidine 5'-diphospho)-2-C-methyl-D-erythritol + Diphosphate (R05633, EC 2.7.7.60). Catalysed by 2-C-methyl-D-erythritol 4-phosphate cytidylyltransferase / 2-C-methyl-D-erythritol 2,4-cyclodiphosphate synthase: HG718_07285.
4) 4-(Cytidine 5'-diphospho)-2-C-methyl-D-erythritol <=> 2-Phospho-4-(cytidine 5'-diphospho)-2-C-methyl-D-erythritol. 4-(Cytidine 5'-diphospho)-2-C-methyl-D-erythritol + ATP <=> 2-Phospho-4-(cytidine 5'-diphospho)-2-C-methyl-D-erythritol + ADP (R05634, EC 2.7.1.148). Catalysed by 4-diphosphocytidyl-2-C-methyl-D-erythritol kinase: HG718_10015.
5) 2-Phospho-4-(cytidine 5'-diphospho)-2-C-methyl-D-erythritol <=> 2-C-Methyl-D-erythritol 2,4-cyclodiphosphate. 2-Phospho-4-(cytidine 5'-diphospho)-2-C-methyl-D-erythritol <=> 2-C-Methyl-D-erythritol 2,4-cyclodiphosphate + CMP (R05637, EC 4.6.1.12). Catalysed by 2-C-methyl-D-erythritol 4-phosphate cytidylyltransferase / 2-C-methyl-D-erythritol 2,4-cyclodiphosphate synthase: HG718_07285.
6) 2-C-Methyl-D-erythritol 2,4-cyclodiphosphate <=> 1-Hydroxy-2-methyl-2-butenyl 4-diphosphate. 2-C-Methyl-D-erythritol 2,4-cyclodiphosphate + 2 Reduced ferredoxin <=> 1-Hydroxy-2-methyl-2-butenyl 4-diphosphate + H2O + 2 Oxidized ferredoxin (R08689, EC 1.17.7.1). Catalysed by (E)-4-hydroxy-3-methylbut-2-enyl-diphosphate synthase: ispG (HG718_04925). Alternatively: 1-Hydroxy-2-methyl-2-butenyl 4-diphosphate + H2O + Oxidized flavodoxin <=> 2-C-Methyl-D-erythritol 2,4-cyclodiphosphate + Reduced flavodoxin (R10859, EC 1.17.7.3). Catalysed by (E)-4-hydroxy-3-methylbut-2-enyl-diphosphate synthase: ispG.
7) 1-Hydroxy-2-methyl-2-butenyl 4-diphosphate <=> Isopentenyl diphosphate. 1-Hydroxy-2-methyl-2-butenyl 4-diphosphate + 2 Reduced ferredoxin + 2 H+ <=> Isopentenyl diphosphate + 2 Oxidized ferredoxin + H2O (R05884, EC 1.17.7.4). Catalysed by 4-hydroxy-3-methylbut-2-en-1-yl diphosphate reductase: ispH (HG718_04920), ispH (HG718_10170).
8) Isopentenyl diphosphate <=> Dimethylallyl diphosphate. Reaction R01123. No gene is listed for this step.

[Lysine biosynthesis, DAP aminotransferase pathway, aspartate => lysine (module M00527, partly present)]
1) L-Aspartate <=> 4-Phospho-L-aspartate. Reaction R00480 (HG718_01070), as in step 1 of module M00018.
2) 4-Phospho-L-aspartate <=> L-Aspartate 4-semialdehyde. Reaction R02291 (HG718_14750), as in step 2 of module M00018.
3) L-Aspartate 4-semialdehyde <=> (2S,4S)-4-Hydroxy-2,3,4,5-tetrahydrodipicolinate. L-Aspartate 4-semialdehyde + Pyruvate <=> (2S,4S)-4-Hydroxy-2,3,4,5-tetrahydrodipicolinate + H2O (R10147, EC 4.3.3.7). Catalysed by 4-hydroxy-tetrahydrodipicolinate synthase: HG718_05645.
4) (2S,4S)-4-Hydroxy-2,3,4,5-tetrahydrodipicolinate <=> 2,3,4,5-Tetrahydrodipicolinate. 2,3,4,5-Tetrahydrodipicolinate + NAD+ + H2O <=> (2S,4S)-4-Hydroxy-2,3,4,5-tetrahydrodipicolinate + NADH + H+ (R04198, EC 1.17.1.8). Catalysed by 4-hydroxy-tetrahydrodipicolinate reductase: HG718_13380. Alternatively: 2,3,4,5-Tetrahydrodipicolinate + NADP+ + H2O <=> (2S,4S)-4-Hydroxy-2,3,4,5-tetrahydrodipicolinate + NADPH + H+ (R04199, EC 1.17.1.8). Catalysed by 4-hydroxy-tetrahydrodipicolinate reductase: HG718_13380.
5) 2,3,4,5-Tetrahydrodipicolinate <=> LL-2,6-Diaminoheptanedioate. Reaction R07613. No gene is listed for this step.
6) LL-2,6-Diaminoheptanedioate <=> meso-2,6-Diaminoheptanedioate (R02735, EC 5.1.1.7). Catalysed by diaminopimelate epimerase: HG718_14655.
7) meso-2,6-Diaminoheptanedioate <=> L-Lysine. meso-2,6-Diaminoheptanedioate <=> L-Lysine + CO2 (R00451, EC 4.1.1.20). Catalysed by diaminopimelate decarboxylase: lysA (HG718_00265).

[Siroheme biosynthesis, glutamyl-tRNA => siroheme (module M00846, partly present)]
1) L-Glutamyl-tRNA(Glu) <=> (S)-4-Amino-5-oxopentanoate. Reaction R04109. No gene is listed for this step.
2) (S)-4-Amino-5-oxopentanoate <=> 5-Aminolevulinate. Reaction R02272 (HG718_12760), as in step 3 of module M00121.
3) 5-Aminolevulinate <=> Porphobilinogen. Reaction R00036 (hemB), as in step 4 of module M00121.
4) Porphobilinogen <=> Hydroxymethylbilane. Reaction R00084 (hemC), as in step 5 of module M00121.
5) Hydroxymethylbilane <=> Uroporphyrinogen III. Reaction R03165 (HG718_14130), as in step 6 of module M00121.
6) Uroporphyrinogen III <=> Precorrin 2. 2 S-Adenosyl-L-methionine + Uroporphyrinogen III <=> 2 S-Adenosyl-L-homocysteine + Precorrin 2 (R03194, EC 2.1.1.107). Catalysed by uroporphyrin-III C-methyltransferase / precorrin-2 dehydrogenase / sirohydrochlorin ferrochelatase: cobA (HG718_12105); uroporphyrin-III C-methyltransferase: cobA (HG718_08725).
7) Precorrin 2 <=> Sirohydrochlorin. Precorrin 2 + NAD+ <=> Sirohydrochlorin + NADH + H+ (R03947, EC 1.3.1.76). Catalysed by uroporphyrin-III C-methyltransferase / precorrin-2 dehydrogenase / sirohydrochlorin ferrochelatase: cobA; precorrin-2 dehydrogenase: HG718_05240.
8) Sirohydrochlorin <=> Siroheme. Siroheme + 2 H+ <=> Fe2+ + Sirohydrochlorin (R02864, EC 4.99.1.4). Catalysed by uroporphyrin-III C-methyltransferase / precorrin-2 dehydrogenase / sirohydrochlorin ferrochelatase: cobA.

[Ubiquinone biosynthesis, prokaryotes, chorismate (+ polyprenyl-PP) => ubiquinol (module M00117, partly present)]
1) Chorismate <=> 4-Hydroxybenzoate. Reaction R01302. No gene is listed for this step.
2) 4-Hydroxybenzoate + all-trans-Polyprenyl diphosphate <=> 4-Hydroxy-3-polyprenylbenzoate. all-trans-Polyprenyl diphosphate + 4-Hydroxybenzoate <=> 4-Hydroxy-3-polyprenylbenzoate + Diphosphate (R05000, EC 2.5.1.39). Catalysed by 4-hydroxybenzoate polyprenyltransferase: HG718_10290.
3) 4-Hydroxy-3-polyprenylbenzoate <=> 2-Polyprenylphenol. Reaction R04985. No gene is listed for this step.
4) 2-Polyprenylphenol <=> 2-Polyprenyl-6-hydroxyphenol. Reaction R08768. No gene is listed for this step.
5) 2-Polyprenyl-6-hydroxyphenol <=> 2-Polyprenyl-6-methoxyphenol. 2-Polyprenyl-6-hydroxyphenol + S-Adenosyl-L-methionine <=> 2-Polyprenyl-6-methoxyphenol + S-Adenosyl-L-homocysteine (R08769, EC 2.1.1.222). Catalysed by 2-polyprenyl-6-hydroxyphenyl methylase / 3-demethylubiquinone-9 3-methyltransferase: ubiG (HG718_01065).
6) 2-Polyprenyl-6-methoxyphenol <=> 2-Methoxy-6-all-trans-polyprenyl-1,4-benzoquinol. 2-Polyprenyl-6-methoxyphenol + Oxygen <=> 2-Methoxy-6-all-trans-polyprenyl-1,4-benzoquinol + H2O (R12658, EC 1.14.13.-). Catalysed by 2-octaprenyl-6-methoxyphenol hydroxylase: HG718_13725.
7) 2-Methoxy-6-all-trans-polyprenyl-1,4-benzoquinol <=> 5-Methoxy-2-methyl-3-(all-trans-polyprenyl)benzene-1,4-diol. S-Adenosyl-L-methionine + 2-Methoxy-6-all-trans-polyprenyl-1,4-benzoquinol <=> S-Adenosyl-L-homocysteine + 5-Methoxy-2-methyl-3-(all-trans-polyprenyl)benzene-1,4-diol (R09737, EC 2.1.1.201). Catalysed by demethylmenaquinone methyltransferase / 2-methoxy-6-polyprenyl-1,4-benzoquinol methylase: ubiE (HG718_12985).
8) 5-Methoxy-2-methyl-3-(all-trans-polyprenyl)benzene-1,4-diol <=> 3-Demethylubiquinol. 5-Methoxy-2-methyl-3-(all-trans-polyprenyl)benzene-1,4-diol + Reduced acceptor + Oxygen <=> 3-Demethylubiquinol + Acceptor + H2O (R12067, EC 1.14.99.60). Catalysed by 3-demethoxyubiquinol 3-hydroxylase: HG718_00390.
9) 3-Demethylubiquinol <=> Ubiquinol. S-Adenosyl-L-methionine + 3-Demethylubiquinol <=> S-Adenosyl-L-homocysteine + Ubiquinol (R12657, EC 2.1.1.64). Catalysed by 2-polyprenyl-6-hydroxyphenyl methylase / 3-demethylubiquinone-9 3-methyltransferase: ubiG.

[Ornithine-ammonia cycle (module M00978, partly present)]
1) Ammonia <=> L-Glutamine. ATP + L-Glutamate + Ammonia <=> ADP + Orthophosphate + L-Glutamine (R00253, EC 6.3.1.2). Catalysed by glutamine synthetase: glnA (HG718_07875).
2) L-Glutamine <=> Carbamoyl phosphate. 2 ATP + L-Glutamine + HCO3- + H2O <=> 2 ADP + Orthophosphate + L-Glutamate + Carbamoyl phosphate (R00575, EC 6.3.5.5). Catalysed by carbamoyl-phosphate synthase large subunit: carB (HG718_03000); carbamoyl-phosphate synthase small subunit: carA (HG718_03015).
3) Carbamoyl phosphate <=> L-Citrulline. Carbamoyl phosphate + L-Ornithine <=> Orthophosphate + L-Citrulline (R01398, EC 2.1.3.3). Catalysed by ornithine carbamoyltransferase: argF (HG718_11540).
4) L-Citrulline <=> N-(L-Arginino)succinate. ATP + L-Citrulline + L-Aspartate <=> AMP + Diphosphate + N-(L-Arginino)succinate (R01954, EC 6.3.4.5). Catalysed by argininosuccinate synthase: HG718_14380.
5) N-(L-Arginino)succinate <=> L-Arginine. N-(L-Arginino)succinate <=> Fumarate + L-Arginine (R01086, EC 4.3.2.1). Catalysed by argininosuccinate lyase: argH (HG718_00275).
6) L-Arginine <=> CO2 + Ammonia. Reaction R13308. No gene is listed for this step.

[Pantothenate biosynthesis, valine/L-aspartate => pantothenate (module M00119, partly present)]
1) L-Valine <=> 3-Methyl-2-oxobutanoic acid. Reaction R01214 (HG718_00125, HG718_02795), as in step 5 of module M00019.
2) 3-Methyl-2-oxobutanoic acid <=> 2-Dehydropantoate. 5,10-Methylenetetrahydrofolate + 3-Methyl-2-oxobutanoic acid + H2O <=> Tetrahydrofolate + 2-Dehydropantoate (R01226, EC 2.1.2.11). Catalysed by 3-methyl-2-oxobutanoate hydroxymethyltransferase: panB (HG718_08365).
3) 2-Dehydropantoate <=> (R)-Pantoate. Reaction R02472. No gene is listed for this step.
4) New starting compound: L-Aspartate <=> beta-Alanine. L-Aspartate <=> beta-Alanine + CO2 (R00489, EC 4.1.1.11). Catalysed by aspartate 1-decarboxylase: HG718_03070.
5) (R)-Pantoate + beta-Alanine <=> Pantothenate. ATP + (R)-Pantoate + beta-Alanine <=> AMP + Diphosphate + Pantothenate (R02473, EC 6.3.2.1). Catalysed by pantoate--beta-alanine ligase: HG718_05310.

[C10-C20 isoprenoid biosynthesis, bacteria (module M00364, partly present)]
1) Dimethylallyl diphosphate + Isopentenyl diphosphate <=> Geranyl diphosphate. Dimethylallyl diphosphate + Isopentenyl diphosphate <=> Diphosphate + Geranyl diphosphate (R01658, EC 2.5.1.1). Catalysed by farnesyl diphosphate synthase: HG718_04930.
2) Geranyl diphosphate + Isopentenyl diphosphate <=> trans,trans-Farnesyl diphosphate. Geranyl diphosphate + Isopentenyl diphosphate <=> Diphosphate + trans,trans-Farnesyl diphosphate (R02003, EC 2.5.1.10). Catalysed by farnesyl diphosphate synthase: HG718_04930.
3) trans,trans-Farnesyl diphosphate + Isopentenyl diphosphate <=> Geranylgeranyl diphosphate. Reaction R02061. No gene is listed for this step.

[Tyrosine biosynthesis, chorismate => arogenate => tyrosine (module M00040, partly present)]
1) Chorismate <=> Prephenate (R01715, EC 5.4.99.5). Catalysed by chorismate mutase / prephenate dehydratase: HG718_00210.
2) Prephenate <=> L-Arogenate. Reaction R01731. No gene is listed for this step.
3) L-Arogenate <=> L-Tyrosine. L-Arogenate + NAD+ <=> L-Tyrosine + CO2 + NADH + H+ (R00732, EC 1.3.1.43). Catalysed by cyclohexadieny/prephenate dehydrogenase: HG718_00220.

[dTDP-L-Rha biosynthesis, Glc-1P => dTDP-L-Rha (module M00793, partly present)]
1) D-Glucose 1-phosphate <=> dTDP-glucose. dTTP + D-Glucose 1-phosphate <=> Diphosphate + dTDP-glucose (R02328, EC 2.7.7.24). Catalysed by glucose-1-phosphate thymidylyltransferase: rfbA (HG718_15180).
2) dTDP-glucose <=> dTDP-4-oxo-6-deoxy-D-glucose. dTDP-glucose <=> dTDP-4-oxo-6-deoxy-D-glucose + H2O (R06513, EC 4.2.1.46). Catalysed by dTDP-glucose 4,6-dehydratase: rfbB (HG718_15185).
3) dTDP-4-oxo-6-deoxy-D-glucose <=> dTDP-4-dehydro-beta-L-rhamnose. Reaction R06514. No gene is listed for this step.
4) dTDP-4-dehydro-beta-L-rhamnose <=> dTDP-L-rhamnose. Reaction R02777. No gene is listed for this step.

[Further reactions]
  7,9,12-Octaketide intermediate 3 <=> Octaketide bicyclic intermediate. 7,9,12-Octaketide intermediate 3 <=> Octaketide bicyclic intermediate + H2O (R09305, EC 4.-.-.-). Catalysed by cyclase: HG718_00715.
  Geranylgeranyl diphosphate <=> Prephytoene diphosphate. 2 Geranylgeranyl diphosphate <=> Diphosphate + Prephytoene diphosphate (R02065, EC 2.5.1.32). Catalysed by 15-cis-phytoene synthase: HG718_06570.
  Prephytoene diphosphate <=> 15-cis-Phytoene. Prephytoene diphosphate <=> Diphosphate + 15-cis-Phytoene (R04218, EC 2.5.1.32). Catalysed by 15-cis-phytoene synthase: HG718_06570.
  Acetyl-CoA <=> Acetoacetyl-CoA. 2 Acetyl-CoA <=> CoA + Acetoacetyl-CoA (R00238, EC 2.3.1.9). Catalysed by acetyl-CoA C-acetyltransferase: HG718_06965, HG718_07850, HG718_08485, HG718_11115, HG718_11260, HG718_15295.
  2-Phosphoglycolate <=> Glycolate. 2-Phosphoglycolate + H2O <=> Glycolate + Orthophosphate (R01334, EC 3.1.3.18). Catalysed by phosphoglycolate phosphatase: HG718_05220, gph (HG718_08620).
  Glycine <=> L-Serine. 5,10-Methylenetetrahydrofolate + Glycine + H2O <=> Tetrahydrofolate + L-Serine (R00945, EC 2.1.2.1). Catalysed by glycine hydroxymethyltransferase: HG718_05865.
  Hydroxypyruvate <=> D-Glycerate. D-Glycerate + NAD+ <=> Hydroxypyruvate + NADH + H+ (R01388, EC 1.1.1.26). Catalysed by glyoxylate reductase: HG718_13025.
  D-Glycerate <=> 3-Phospho-D-glycerate. ATP + D-Glycerate <=> ADP + 3-Phospho-D-glycerate (R01514, EC 2.7.1.31). Catalysed by D-glycerate 3-kinase: HG718_15290.
  Glycine <=> Ammonia. Glycine + Tetrahydrofolate + NAD+ <=> 5,10-Methylenetetrahydrofolate + Ammonia + CO2 + NADH + H+ (R01221, EC 1.4.1.27). Catalysed by glycine cleavage system P protein (glycine dehydrogenase) subunit 1: HG718_10150; glycine cleavage system P protein (glycine dehydrogenase) subunit 2: HG718_10145; dihydrolipoyl dehydrogenase: lpdA (HG718_07325), HG718_14910; glycine cleavage system T protein (aminomethyltransferase): HG718_08845, gcvT (HG718_10160); glycine cleavage system H protein: gcvH (HG718_10155).
  Demethylmenaquinol <=> Menaquinol. Demethylmenaquinol + S-Adenosyl-L-methionine <=> Menaquinol + S-Adenosyl-L-homocysteine (R09736, EC 2.1.1.163). Catalysed by demethylmenaquinone methyltransferase / 2-methoxy-6-polyprenyl-1,4-benzoquinol methylase: ubiE.
  D-Fructose 6-phosphate <=> D-Mannose 6-phosphate. D-Mannose 6-phosphate <=> D-Fructose 6-phosphate (R00772, EC 5.3.1.8). Catalysed by mannose-1-phosphate guanylyltransferase / mannose-6-phosphate isomerase: HG718_01355.
  D-Mannose 6-phosphate <=> D-Mannose 1-phosphate (R01818, EC 5.4.2.8). Catalysed by phosphomannomutase / phosphoglucomutase: HG718_08735.
  D-Mannose 1-phosphate <=> GDP-mannose. GTP + D-Mannose 1-phosphate <=> Diphosphate + GDP-mannose (R00885, EC 2.7.7.13). Catalysed by mannose-1-phosphate guanylyltransferase / mannose-6-phosphate isomerase: HG718_01355.
  Glycine <=> 5-Aminolevulinate. Succinyl-CoA + Glycine <=> 5-Aminolevulinate + CoA + CO2 (R00830, EC 2.3.1.37). Catalysed by 5-aminolevulinate synthase: hemA (HG718_05850).
  Anthraniloyl-CoA <=> 2-Methylquinolin-4-ol. Anthraniloyl-CoA + 2 Malonyl-CoA <=> 2-Methylquinolin-4-ol + 3 CO2 + 3 CoA (R12049, EC 2.3.1.-). Catalysed by acyl carrier protein: HG718_08265.
  Indoleglycerol phosphate <=> Indole. Indoleglycerol phosphate <=> Indole + D-Glyceraldehyde 3-phosphate (R02340, EC 4.2.1.20). Catalysed by tryptophan synthase alpha chain: HG718_12030; tryptophan synthase beta chain: trpB.
  L-Methionine <=> S-Adenosyl-L-methionine. Orthophosphate + Diphosphate + S-Adenosyl-L-methionine <=> ATP + L-Methionine + H2O (R00177, EC 2.5.1.6). Catalysed by S-adenosylmethionine synthetase: HG718_13155.
  Prephenate <=> Phenylpyruvate. Prephenate <=> Phenylpyruvate + H2O + CO2 (R01373, EC 4.2.1.51). Catalysed by prephenate dehydratase: HG718_12550; chorismate mutase / prephenate dehydratase: HG718_00210.
  Phenylpyruvate <=> L-Phenylalanine. L-Phenylalanine + 2-Oxoglutarate <=> Phenylpyruvate + L-Glutamate (R00694, EC 2.6.1.1, 2.6.1.9). Catalysed by aspartate aminotransferase: HG718_02930; histidinol-phosphate aminotransferase: HG718_00215.
  L-Arogenate <=> L-Phenylalanine. L-Arogenate <=> L-Phenylalanine + H2O + CO2 (R00691, EC 4.2.1.51). Catalysed by prephenate dehydratase: HG718_12550; chorismate mutase / prephenate dehydratase: HG718_00210.
  L-Glutamate + L-Cysteine => gamma-L-Glutamyl-L-cysteine. ATP + L-Glutamate + L-Cysteine <=> ADP + Orthophosphate + gamma-L-Glutamyl-L-cysteine (R00894, EC 6.3.2.2). Catalysed by glutamate---cysteine ligase: HG718_10280.
  L-Histidine => Hercynine. L-Histidine + 3 S-Adenosyl-L-methionine + H+ <=> Hercynine + 3 S-Adenosyl-L-homocysteine (R01169, EC 2.1.1.44). Catalysed by L-histidine Nalpha-methyltransferase: egtD (HG718_15000).
  trans,trans-Farnesyl diphosphate <=> di-trans,poly-cis-Undecaprenyl diphosphate. trans,trans-Farnesyl diphosphate + 8 Isopentenyl diphosphate <=> di-trans,poly-cis-Undecaprenyl diphosphate + 8 Diphosphate (R06447, EC 2.5.1.31). Catalysed by undecaprenyl diphosphate synthase: HG718_07580.
  trans,trans-Farnesyl diphosphate <=> all-trans-Octaprenyl diphosphate. trans,trans-Farnesyl diphosphate + 5 Isopentenyl diphosphate <=> all-trans-Octaprenyl diphosphate + 5 Diphosphate (R09248, EC 2.5.1.90). Catalysed by octaprenyl-diphosphate synthase: HG718_10005.
  Acyl-carrier protein + Malonyl-CoA <=> Malonyl-[acyl-carrier protein]. Malonyl-CoA + Acyl-carrier protein <=> CoA + Malonyl-[acyl-carrier protein] (R01626, EC 2.3.1.39). Catalysed by [acyl-carrier-protein] S-malonyltransferase: fabD (HG718_08275).
  Acetyl-CoA <=> Malonyl-CoA. ATP + Acetyl-CoA + HCO3- <=> ADP + Orthophosphate + Malonyl-CoA (R00742, EC 6.4.1.2). Catalysed by acetyl-CoA carboxylase, biotin carboxylase subunit: accC (HG718_08095); acetyl-CoA carboxylase carboxyl transferase subunit alpha: HG718_00985; acetyl-CoA carboxylase carboxyl transferase subunit beta: HG718_12025; acetyl-CoA carboxylase biotin carboxyl carrier protein: HG718_06260, accB (HG718_08090).
  Acetaldehyde <=> Acetate. Acetaldehyde + NAD+ + H2O <=> Acetate + NADH + H+ (R00710, EC 1.2.1.3). Catalysed by aldehyde dehydrogenase (NAD+): HG718_10965.
  Acetate <=> Acetyl-CoA. ATP + Acetate + CoA <=> AMP + Diphosphate + Acetyl-CoA (R00235, EC 6.2.1.1). Catalysed by acetyl-CoA synthetase: acs (HG718_14055).
  Malonyl-CoA <=> Dodecanoyl-[acyl-carrier protein]. Malonyl-CoA + Acetyl-CoA <=> Dodecanoyl-[acyl-carrier protein] (R11671). Catalysed by 3-oxoacyl-[acyl-carrier protein] reductase: HG718_04335, fabG (HG718_08270), HG718_08995, HG718_10890, HG718_12205; enoyl-[acyl-carrier protein] reductase I: fabI (HG718_09715), fabI (HG718_13075); [acyl-carrier-protein] S-malonyltransferase: fabD.
